Lactobacillus sakei subsp sakei DSM 20017 JCM 1157 (complicatedZ/CGP): Phenylalanine metabolism
Organism: an organism or community that the file does not name
5 reactions and 5 genes.

1. 3-deoxy-D-arabino-heptulosonate 7-phosphate synthetase (DDPA), EC 4.1.2.15
   D-Erythrose 4-phosphate + Water + Phosphoenolpyruvate -> 2-Dehydro-3-deoxy-D-arabino-heptonate 7-phosphate + hydrogenphosphate  (cytosol)
   Genes: LEUCM_RS07715 and unknown genes

2. 3-dehydroquinate synthase (DHQS), EC 4.2.3.4
   2-Dehydro-3-deoxy-D-arabino-heptonate 7-phosphate -> 3-Dehydroquinate + hydrogenphosphate  (cytosol)
   Genes: LEUCM_RS07710

3. 3-dehydroquinate dehydratase, irreversible (DHQTi), EC 4.2.1.10
   3-Dehydroquinate -> 3-Dehydroshikimate + Water  (cytosol)
   Genes: LEUCM_RS07735

4. shikimate dehydrogenase (SHK3Dr), EC 1.1.1.25
   3-Dehydroshikimate + proton + Nicotinamide adenine dinucleotide phosphate - reduced <-> Nicotinamide adenine dinucleotide phosphate + Shikimate  (cytosol)
   Genes: LEUCM_RS07720

5. shikimate kinase (SHKK), EC 2.7.1.71
   ATP + Shikimate -> ADP + proton + Shikimate 5-phosphate  (cytosol)
   Genes: LEUCM_RS07705